One subsystem of akk_GCF_023516715.1 (Zhangjyfree/fast-mic-manuscript), a genome-scale metabolic model of an organism or community that the file does not name: 3 reactions and 3 genes.

1. S-Adenosyl-L-methionine:8-amino-7-oxononanoate aminotransferase, EC 2.6.1.62
   S-Adenosyl-L-methionine + 8-Amino-7-oxononanoate <-> 7-8-Diaminononanoate + S-Adenosyl-4-methylthio-2-oxobutanoate  (cytosol)
   Genes: NZ_JAMGSI010000002_1_899

2. 7,8-Diaminononanoate:carbon-dioxide cyclo-ligase, EC 6.3.3.3
   CO2 + ATP + 7-8-Diaminononanoate -> Phosphate + 3 H+ + ADP + Dethiobiotin  (cytosol)
   Genes: NZ_JAMGSI010000002_1_996

3. Dethiobiotin:sulfur sulfurtransferase, EC 2.8.1.6
   2 S-Adenosyl-L-methionine + Dethiobiotin + 2 Reducedferredoxin + S -> 2 L-Methionine + 2 Oxidizedferredoxin + BIOT + 2 5'-Deoxyadenosine  (cytosol)
   Genes: NZ_JAMGSI010000002_1_900

Genes: NZ_JAMGSI010000002_1_996, NZ_JAMGSI010000002_1_899, NZ_JAMGSI010000002_1_900

Subsystem: biotin biosynthesis from 8-amino-7-oxononanoate I